One subsystem of Escherichia_albertii_Metacyc (JunGeng/Microbiota-D3), a genome-scale metabolic model of Escherichia albertii: 4 reactions and 7 genes.

reaction | equation | compartment | EC | gene rule | PMID
glucosamine 6-phosphate isomerase;glucosamine-6-phosphate deaminase | alpha-D-glucosamine 6-phosphate + H2O <-> ammonium + beta-D-fructofuranose 6-phosphate | system | 3.5.99.6 | nagB [WP_001237072.1] or WP_113623097.1 | -
phosphohexose isomerase;phosphoglucose isomerase;glucose-6-phosphate isomerase;Glucose-6-phosphate isomerase;glucose 6-phosphate isomerase | D-glucose-6-phosphate <-> beta-D-fructofuranose 6-phosphate | system | 5.3.1.9 | WP_059253964.1 | -
glucokinase;alpha-D-glucopyranose 6-kinase;ATP:D-glucose 6-phosphotransferase;hexokinase | ATP + D-Glucose -> ADP + D-glucose-6-phosphate + H+ | system | 2.7.1.1, 2.7.1.2 | WP_025238980.1 or nagC [WP_059214634.1] or WP_113623213.1 | -
UDP-N-acetylglucosamine pyrophosphorylase;N-acetylglucosamine-1-phosphate uridylyltransferase;N-acetylglucosamine-1-phosphate uridyltransferase;UDP-N-acetylglucosamine diphosphorylase | N-acetyl-alpha-D-glucosamine 1-phosphate + H+ + UTP -> diphosphate + UDP-N-acetyl-alpha-D-glucosamine | system | 2.7.7.23 | WP_059215341.1 | -

Genes: nagB, WP_113623097.1, WP_025238980.1, nagC, WP_113623213.1, WP_059253964.1, WP_059215341.1

Subsystem: UDP-N-acetyl-D-galactosamine biosynthesis II